AGORA2 Bacillus atrophaeus Detrick 1: Methionine and cysteine metabolism
Organism: Bacillus atrophaeus Detrick 1
34 reactions and 54 genes.

- D-Cysteine + H2O => Hydrogen sulfide + Ammonium + Pyruvate in the cytosol. D-cysteine desulfhydrase (EC 4.4.1.15), encoded by BATRDET1_RS05115 or WP_003327639.1.
- O-Acetyl-L-serine + Hydrogen sulfide => Acetate + L-cysteine + H+ in the cytosol. cysteine synthase (EC 2.5.1.47), encoded by 720556.3.2018_5.peg or 720556.3.2643_8.peg or 720556.3.4072_5.peg.
- O-Acetyl-L-homoserine + Reduced thioredoxin + thiosulfate(2-) <=> Acetate + H+ + L-homocysteine + Sulfite + Oxidized thioredoxin in the cytosol. O-Acetyl-L-homoserine acetate-lyase (EC 2.5.1.49), encoded by BATRDET1_RS05580.
- O-Acetyl-L-serine + Reduced thioredoxin + thiosulfate(2-) <=> Acetate + L-cysteine + H+ + Sulfite + Oxidized thioredoxin in the cytosol. cysteine synthase (Thiosulfate) (EC 2.5.1.47), encoded by WP_003325337.1 or BATRDET1_RS09525 or BATRDET1_RS19250.
- L-cysteine + H2O => Hydrogen sulfide + Ammonium + Pyruvate in the cytosol. Cysteine Desulfhydrase (EC 4.4.1.1), encoded by BATRDET1_RS12525 or (BATRDET1_RS13500 or BATRDET1_RS05585 or WP_003327181.1).
- O-Acetyl-L-homoserine + L-cysteine => Acetate + L-cystathionine + H+ in the cytosol. O-Acetyl-L-homoserine succinate-lyase (adding cysteine) (EC 2.5.1.48), encoded by 720556.3.1179.peg.
- L-cystathionine + H2O => 2-Oxobutanoate + L-cysteine + Ammonium in the cytosol. Cystathionine G-Lyase (EC 4.4.1.1), encoded by BATRDET1_RS12525.
- H2O + O-Succinyl-L-homoserine <=> 2-Oxobutanoate + H+ + Ammonium + Succinate in the cytosol. O-succinylhomoserine lyase (elimination), reversible (EC 4.2.99.9), encoded by AAHT65_RS20570 or WP_003327529.1 or WP_003327530.1 or BATRDET1_RS05580.
- L-cysteine + O-Succinyl-L-homoserine <=> L-cystathionine + H+ + Succinate in the cytosol. O-succinylhomoserine lyase reversible (EC 4.2.99.9), encoded by WP_003327530.1 or AAHT65_RS20570 or WP_003327529.1 or BATRDET1_RS05580.
- L-cystathionine + H2O => L-homocysteine + Ammonium + Pyruvate in the cytosol. cystathionine b-lyase (EC 4.4.1.8), encoded by 720556.3.1180_18.peg.
- S-Adenosyl-L-homocysteine + H2O <=> Adenosine + L-homocysteine in the cytosol. Adenosylhomocysteinase (EC 3.3.1.1), encoded by WP_003327145.1 or WP_003327129.1 or WP_003325058.1 or AAHT65_RS06580 or WP_003326602.1.
- L-homocysteine + L-serine => L-cystathionine + H2O in the cytosol. Cystathionine Beta-Synthase (EC 4.2.1.22), encoded by 720556.3.2018_5.peg or 720556.3.2643_8.peg or 720556.3.4072_5.peg.
- S-Adenosyl-L-methionine + L-homocysteine => S-Adenosyl-L-homocysteine + H+ + L-methionine in the cytosol. homocysteine S-methyltransferase (EC 2.1.1.10), encoded by 720556.3.447.peg.
- 5 Methyltetrahydropteroyltri L glutamate + S-Adenosyl-L-homocysteine + H+ <=> S-Adenosyl-L-methionine + Tetrahydropteroyltri L glutamate in the cytosol. Methyltransferase (EC 2.1.1.-), encoded by WP_003326294.1 or BATRDET1_RS06240.
- S-Adenosyl-L-methionine + DNA cytosine => S-Adenosyl-L-homocysteine + DNA 5-methylcytosine + H+ in the cytosol. S-Adenosyl-L-methionine DNA cytosine-5--methyltransferase, encoded by BATRDET1_RS12540.
- S-Adenosyl-L-homocysteine + H2O <=> Adenine + S-Ribosyl-L-homocysteine in the cytosol. S-adenosylhomocysteine nucleosidase reversible (EC 3.2.2.9), encoded by BATRDET1_RS12535 and BATRDET1_RS12535.
- S-Ribosyl-L-homocysteine => 4,5-dihydroxy-2,3-pentanedione + L-homocysteine in the cytosol. S-ribosylhomocysteine cleavage enzyme (EC 4.4.1.21), encoded by AAHT65_RS00955 or BATRDET1_RS09205.
- L-homocysteine + S-Methyl-L-methionine => H+ + 2 L-methionine in the cytosol. Homocysteine Methyltransferase (EC 2.1.1.10), encoded by BATRDET1_RS02240 or WP_003327952.1.
- ATP + H2O + L-methionine => S-Adenosyl-L-methionine + phosphate + Diphosphate in the cytosol. Methionine Adenosyltransferase (EC 2.5.1.6), encoded by BATRDET1_RS09270.
- 3 S-Adenosyl-L-methionine <=> 3 5-Methylthioadenosine + 4 H+ + Nicotianamine in the cytosol. S-adenosyl-L-methionine:S-adenosyl-L-methionine 3-amino-3-carboxypropyltransferase, encoded by BATRDET1_RS19250 or BATRDET1_RS09525 or WP_003325337.1.
- L-Methionine Sulfoxide + Reduced thioredoxin <=> H2O + L-methionine + Oxidized thioredoxin in the cytosol. L-methionine-S-oxide reductase, reversible (EC 1.8.4.13, 1.8.4.14), encoded by BATRDET1_RS20020.
- 5 Methyltetrahydropteroyltri L glutamate + L-homocysteine => L-methionine + Tetrahydropteroyltri L glutamate in the cytosol. 5 methyltetrahydropteroyltriglutamate homocysteine S methyltransferase (EC 2.1.1.14), encoded by 720556.3.1323_18.peg or 720556.3.3708_20.peg or 720556.3.3709_20.peg.
- 3-mercaptopyruvate + Sulfite => Pyruvate + thiosulfate(2-) in the cytosol. 3-Mercaptopyruvate:Cyanide Sulfurtransferase (EC 2.8.1.2), encoded by BATRDET1_RS09430.
- 2-Hydroxy-3-keto-5-methylthiopentenyl-1-phosphate => 2,3-diketo-5-methylthio-1-phosphopentane in the cytosol. 2-Hydroxy-3-keto-5-methylthiopentenyl-1-phosphate isomerase (EC 5.3.2.5), encoded by BATRDET1_RS06450 or WP_003327322.1.
- 2,3-diketo-5-methylthio-1-phosphopentane + H2O => 1,2-Dihydroxy-5-(Methylthio)Pent-1-En-3-One + H+ + phosphate in the cytosol. Acireductone Synthase (Homo Sapiens), encoded by BATRDET1_RS06455 or WP_003327321.1.
- 1,2-Dihydroxy-5-(Methylthio)Pent-1-En-3-One + O2 => 2-keto-4-methylthiobutyrate + Formate + H+ in the cytosol. Acireductone Dixoygenase 1 (Homo Sapiens), encoded by BATRDET1_RS06465.
- 2-keto-4-methylthiobutyrate + L-glutamate => 2-Oxoglutarate + L-methionine in the cytosol. 2-keto-4-methylthiobutyrate transamination (EC 2.6.1.5, 2.6.1.57), encoded by BATRDET1_RS06445.
- Acetyl-CoA + L-homoserine <=> O-Acetyl-L-homoserine + CoA in the cytosol. homoserine O-trans-acetylase (EC 2.3.1.31), encoded by 720556.3.3550.peg.
- L-homoserine + Succinyl-CoA => CoA + O-Succinyl-L-homoserine in the cytosol. homoserine O-succinyltransferase (EC 2.3.1.46), encoded by 720556.3.4269.peg.
- 3-Mercaptolactate + NAD+ <=> H+ + 3-mercaptopyruvate + NADH in the cytosol. 3-Mercaptolactate:NAD+ Oxidoreductase (EC 1.1.1.27), encoded by BATRDET1_RS01935 or WP_003328025.1.
- hydrogen cyanide + 3-mercaptopyruvate => H+ + Pyruvate + thiocyanate in the cytosol. 3-Mercaptopyruvate Sulfurtransferase (EC 2.8.1.2), encoded by BATRDET1_RS09430.
- Phosphoadenosine phosphosulfate + Reduced thioredoxin => 2 H+ + adenosine 3,5-bismonophosphate(4-) + Sulfite + Oxidized thioredoxin in the cytosol. RE3009C, encoded by (BATRDET1_RS07450 or BATRDET1_RS05105) and (BATRDET1_RS05105 or BATRDET1_RS07450).
- Acetyl-CoA + L-serine => O-Acetyl-L-serine + CoA in the cytosol. Serine acetyltransferase (EC 2.3.1.30), encoded by 720556.3.129_1.peg or 720556.3.1440_3.peg.
- L-serine => Ammonium + Pyruvate in the cytosol. L-Serine Ammonia-Lyase Ec:4.3.1.17, encoded by BATRDET1_RS07595 and BATRDET1_RS07590.